A KEGG organism pathway
Organism: Rhizobium sp. Y9 (Prokaryotes > Bacteria > Alphaproteobacteria > Rhizobium)
Genes are placed on KEGG's reference pathway by orthology. The organism may not use every step.
Only part of this genome's gene assignments is listed here.

[Reactions]
Perillyl aldehyde => Perillic acid. Perillyl aldehyde + H2O + NAD+ <=> Perillic acid + NADH + H+ (R06366, EC 1.2.1.3). Catalysed by aldehyde dehydrogenase (NAD+): BLX90_20100, BLX90_22385.

This pathway is Limonene and pinene degradation - Rhizobium sp. Y9.
KEGG pathway rhiy00903
Class: Metabolism > Metabolism of terpenoids and polyketides
